Lactobacillus plantarum strain Nizo3400 (Tjmoutinho/Lactobacillus): Primary bile acid biosynthesis
Organism: Lactiplantibacillus plantarum
6 reactions and 4 genes.
The model file names no subsystems; reactions are grouped by the subsystem or pathway that their identifiers have in BiGG, VMH, KEGG or MetaCyc, so a group may be only a fragment of its pathway.

1. chenodeoxycholoyltaurine amidohydrolase, EC 3.5.1.24, 3.5.1.74
   H2O + Taurochenodeoxycholate <-> Taurine + Chenodiol  (cytosol)
   Genes: 1590_._222_._peg_._203

2. Taurocholate amidohydrolase, EC 3.5.1.24
   H2O + Taurocholate <-> Taurine + Cholate  (cytosol)
   Genes: 1590_._222_._peg_._203

3. Glycocholate amidohydrolase, EC 3.5.1.24
   H2O + Glycocholate <-> Glycine + Cholate  (cytosol)
   Genes: 1590_._222_._peg_._203

4. Glycochenodeoxycholate amidohydrolase, EC 3.5.1.24
   H2O + Glycochenodeoxycholate <-> Glycine + Chenodiol  (cytosol)
   Genes: 1590_._222_._peg_._203

5. 3alpha,7alpha,12alpha-trihydroxy-5beta-cholanoyl-CoA:propanoyl-CoA C-acyltransferase, EC 2.3.1.176
   Propionyl-CoA + Choloyl-CoA <-> CoA + 3alpha,7alpha,12alpha-Trihydroxy-5beta-24-oxocholestanoyl-CoA  (cytosol)
   Genes: 1590_._222_._peg_._1692 or 1590_._222_._peg_._250 or 1590_._222_._peg_._3355

6. Propanoyl-CoA:acetyl-CoA C-acyltransferase, EC 2.3.1.176
   Propionyl-CoA + Chenodeoxycholoyl-CoA <-> CoA + 3alpha,7alpha-Dihydroxy-5beta-24-oxocholestanoyl-CoA  (cytosol)
   Genes: 1590_._222_._peg_._1692 or 1590_._222_._peg_._250 or 1590_._222_._peg_._3355